threo-tetrahydrobiopterin biosynthesis in Hyphomicrobium nitrativorans
Subsystem of Hyphomicrobium-nitrativorans (paromita98/RECONSTRUCTION-OF-GENOME-SCALE-METABOLIC-MODEL), a genome-scale metabolic model of Hyphomicrobium nitrativorans. It holds 7 reactions and 2 genes.

- H2O + GTP -> 2 H+ + Formate + 7,8-Dihydroneopterin 3'-triphosphate in the cytosol. GTP 7,8-8,9-dihydrolase (EC 3.5.4.16), encoded by NC_022997_1_1209602_1210153 or NC_022997_1_1281232_1280696.
- H2O + Formamidopyrimidine nucleoside triphosphate <-> H+ + Formate + 2,5-Diaminopyrimidine nucleoside triphosphate in the cytosol. formamidopyrimidine nucleoside triphosphate amidohydrolase (EC 3.5.4.16), encoded by NC_022997_1_1209602_1210153 or NC_022997_1_1281232_1280696.
- 2,5-Diaminopyrimidine nucleoside triphosphate <-> 2,5-Diamino-6-(5'-triphosphoryl-3',4'-trihydroxy-2'-oxopentyl)- amino-4-oxopyrimidine in the cytosol. 2,5-Diaminopyrimidine nucleoside triphosphate mutase (EC 3.5.4.16), encoded by NC_022997_1_1209602_1210153 or NC_022997_1_1281232_1280696.
- 2,5-Diamino-6-(5'-triphosphoryl-3',4'-trihydroxy-2'-oxopentyl)- amino-4-oxopyrimidine -> H2O + 7,8-Dihydroneopterin 3'-triphosphate in the cytosol. 2-Amino-4-hydroxy-6-(erythro-1,2,3-trihydroxypropyl) dihydropteridine triphosphate hydrolase (EC 3.5.4.16), encoded by NC_022997_1_1209602_1210153 or NC_022997_1_1281232_1280696.
- 7,8-Dihydroneopterin 3'-triphosphate <-> Triphosphate + 6-Pyruvoyltetrahydropterin in the cytosol. 2-amino-4-hydroxy-6-(erythro-1,2,3-trihydroxypropyl) dihydropteridine triphosphate lyase (EC 4.2.3.12, 4.6.1.10), no gene assigned.
- NADP + 6-Lactoyl-5,6,7,8-tetrahydropterin <-> H+ + NADPH + 6-Pyruvoyltetrahydropterin in the cytosol. 6-Lactoyl-5,6,7,8-tetrahydropterin:NADP+ 2'-oxidoreductase (EC 1.1.1.153), no gene assigned.
- H2O + GTP -> H+ + Formamidopyrimidine nucleoside triphosphate in the cytosol. GTP 8,9-hydrolase (EC 3.5.4.16), encoded by NC_022997_1_1209602_1210153 or NC_022997_1_1281232_1280696.

Genes: NC_022997_1_1209602_1210153, NC_022997_1_1281232_1280696